One subsystem of Path2Models BMID000000141436, a genome-scale metabolic model of Leuconostoc kimchii (strain IMSNU 11154 / KCTC 2386 / IH25): 13 reactions and 8 genes.
The model assigns no subsystems; reactions are grouped by the KEGG pathway of their KEGG reaction, so a group may be only a fragment of its pathway. Arrows are two-way because the pipeline did not curate directions.

reaction | equation | compartment | EC | gene rule | PMID
L-Isoleucine:oxygen oxidoreductase (deaminating) | H2O + L-isoleucine zwitterion + dioxygen <=> NH4(+) + hydrogen peroxide + (S)-3-methyl-2-oxovalerate | intracellular | 1.4.3.2 | LKI_09360 | -
L-Isoleucine:2-oxoglutarate aminotransferase | 2-oxoglutarate + L-isoleucine zwitterion <=> (S)-3-methyl-2-oxovalerate + L-glutamate | intracellular | 2.6.1.42, 2.6.1.67 | LKI_09360 or MetaCyc_GJOL_1947_MONOMER | -
R07603 | 2 H(+) + (S)-3-methyl-2-oxovalerate + Thiamine diphosphate <=> CO(2) + 2-Methyl-1-hydroxybutyl-TPP | intracellular | 1.2.4.4 | LKI_02935 | -
R07604 | H(+) + [Dihydrolipoyllysine-residue (2-methylpropanoyl)transferase] S-(2-methylbutanoyl)dihydrolipoyllysine + Thiamine diphosphate <=> 2-Methyl-1-hydroxybutyl-TPP + Enzyme N6-(lipoyl)lysine | intracellular | 1.2.4.4 | LKI_02935 | -
enzyme N6-(dihydrolipoyl)lysine:NAD+ oxidoreductase | H(+) + NADH(2-) + Enzyme N6-(lipoyl)lysine <=> dihydrolipoylprotein + NAD(+) | intracellular | 1.8.1.4 | LKI_02935 or LKI_02940 or LKI_02945 or LKI_02950 | -
(S)-2-methylbutanoyl-CoA:enzyme N6-(dihydrolipoyl)lysine S-(2-methylbutanoyl)transferase | dihydrolipoylprotein + 2-methylbutanoyl-CoA <=> CoA + [Dihydrolipoyllysine-residue (2-methylpropanoyl)transferase] S-(2-methylbutanoyl)dihydrolipoyllysine | intracellular | 2.3.1.168 | LKI_02935 | -
3-Hydroxy-2-methylpropanoate:NAD+ oxidoreductase | 3-hydroxy-2-isobutyrate + NAD(+) <=> H(+) + NADH(2-) + (S)-methylmalonate semialdehyde | intracellular | 1.1.1.31, 1.1.1.35 | LKI_03610 | -
L-leucine:NAD+ oxidoreductase (deaminating) | H(+) + NADH(2-) + NH4(+) + 4-methyl-2-oxopentanoate <=> L-leucine zwitterion + H2O + NAD(+) | intracellular | 1.4.1.9 | LKI_09360 | -
L-Leucine:2-oxoglutarate aminotransferase | 4-methyl-2-oxopentanoate + L-glutamate <=> L-leucine zwitterion + 2-oxoglutarate | intracellular | 2.6.1.42, 2.6.1.6, 2.6.1.67 | LKI_09360 or MetaCyc_GJOL_1947_MONOMER | -
L-Valine:2-oxoglutarate aminotransferase | 3-methyl-2-oxobutanoate + L-glutamate <=> L-valine zwitterion + 2-oxoglutarate | intracellular | 2.6.1.42, 2.6.1.6 | LKI_09360 or MetaCyc_GJOL_1947_MONOMER | -
L-Valine:NAD+ oxidoreductase(deaminating) | H(+) + NADH(2-) + NH4(+) + 3-methyl-2-oxobutanoate <=> L-valine zwitterion + H2O + NAD(+) | intracellular | 1.4.1.23, 1.4.1.9 | LKI_09360 | -
acetyl-CoA:acetoacetyl-CoA C-acetyltransferase (thioester-hydrolysing, carboxymethyl-forming) | H(+) + CoA + (3S)-3-hydroxy-3-methylglutaryl-CoA(5-) <=> acetoacetyl-CoA(4-) + H2O + acetyl-CoA(4-) | intracellular | 2.3.3.10, 4.1.3.5 | LKI_01130 | -
(S)-3-hydroxy-3-methylglutaryl-CoA acetoacetate-lyase (acetyl-CoA-forming) | acetoacetate + acetyl-CoA(4-) <=> (3S)-3-hydroxy-3-methylglutaryl-CoA(5-) | intracellular | 4.1.3.4 | - | -

Subsystem: Valine, leucine and isoleucine degradation